Streptomycin biosynthesis in Gardnerella vaginalis
Subsystem of 2702.483 (emmamglass/bacterialvaginosis_interactions), a genome-scale metabolic model of Gardnerella vaginalis. It holds 6 reactions and 8 genes.
The model file names no subsystems; reactions are grouped by the subsystem or pathway that their identifiers have in BiGG, VMH, KEGG or MetaCyc, so a group may be only a fragment of its pathway.
The model names genes by KEGG entries, such as pmo:Pmob_0855. These are probably homologs, not this organism's own genes.

- D-Glucose + ATP <-> D-glucose-6-phosphate + ADP + H+ in the cytosol. Hexokinase (EC 2.7.1.1, 2.7.1.2), encoded by pmo:Pmob_0855 or gvg:HMPREF0421_20174 or gvg:HMPREF0421_20897.
- 6-O-phosphonato-alpha-D-glucopyranose -> Inositol 3-phosphate in the cytosol. 1D-myo-inositol-3-phosphate lyase (isomerizing) (EC 5.5.1.4), encoded by gvh:HMPREF9231_1287.
- Inositol 3-phosphate + H2O -> Phosphate + L-Inositol in the cytosol. Myo-Inositol-1(Or 4)-Monophosphatase (EC 3.1.3.25), encoded by gvg:HMPREF0421_20796.
- TTP + Glucose-1-phosphate <-> PPi + dTDPglucose in the cytosol. Dttp:Alpha-D-Glucose-1-Phosphate Thymidylyltransferase (EC 2.7.7.24), encoded by gvg:HMPREF0421_20399.
- dTDPglucose -> dTDP-4-oxo-6-deoxy-D-glucose + H2O in the cytosol. Dtdp-Glucose 4,6-Dehydratase (EC 4.2.1.46), encoded by gvh:HMPREF9231_1155.
- dTDP-4-oxo-6-deoxy-D-glucose <-> dTDP-4-oxo-L-rhamnose in the cytosol. dTDP-4-dehydro-6-deoxy-D-glucose 3,5-epimerase (EC 5.1.3.13), encoded by mhos:CXR34_13810.

Genes: gvh:HMPREF9231_1155, gvg:HMPREF0421_20796, pmo:Pmob_0855, gvg:HMPREF0421_20174, gvg:HMPREF0421_20897, gvh:HMPREF9231_1287, mhos:CXR34_13810, gvg:HMPREF0421_20399